One subsystem of GCA_002925905.1 (dienerlab/2026_strain_course), a genome-scale metabolic model of an organism or community that the file does not name: 3 reactions and 9 genes.

1. L-fucose aldose-ketose-isomerase, EC 5.3.1.25
   L-Fucose <-> L-Fuculose  (cytosol)
   Genes: PRDB01000020_1_10

2. ATP:L-fuculose 1-phosphotransferase, EC 2.7.1.51
   ATP + L-Fuculose -> H+ + ADP + L-Fuculose1-phosphate  (cytosol)
   Genes: PRDB01000001_1_333 or PRDB01000015_1_54 or PRDB01000020_1_9

3. L-Fuculose-1-phosphate lactaldehyde-lyase, EC 4.1.2.17
   L-Fuculose1-phosphate <-> Glycerone-phosphate + L-Lactaldehyde  (cytosol)
   Genes: PRDB01000004_1_49 or PRDB01000005_1_89 or PRDB01000015_1_48 or PRDB01000020_1_11 or PRDB01000020_1_12

Subsystem: fucose degradation